Organism: Mus musculus
Category: Metabolite Pathway / Metabolic
Propagated by homology from SMP0018382

## Summary
A triglyceride (TG, triacylglycerol, TAG, or triacylglyceride) is an ester derived from glycerol and three fatty acids. Triglycerides are the main constituents of body fat in humans and other animals, as well as vegetable fat. They are also present in the blood to enable the bidirectional transference of adipose fat and blood glucose from the liver, and are a major component of human skin oils (Wikipedia). De novo biosynthesis of triglycerides is also known as the phosphatidic acid pathway, and it is mainly associated with the liver and adipose tissue. All membrane-localized enzymes are coloured dark green in the image. First, dihydroxyacetone phosphate (or glycerone phosphate) from glycolysis is used by the cytosolic enzyme glycerol-3-phosphate dehydrogenase [NAD(+)] to synthesize sn-glycerol 3-phosphate. Second, the mitochondrial outer membrane enzyme glycerol-3-phosphate acyltransferase esterifies an acyl-group to the sn-1 position of sn-glycerol 3-phosphate to form 1-acyl-sn-glycerol 3-phosphate (lysophosphatidic acid or LPA). The next three steps are localized to the endoplasmic reticulum membrane. The enzyme 1-acyl-sn-glycerol-3-phosphate acyltransferase converts LPA into phosphatidic acid (1,2-diacyl-sn-glycerol 3-phosphate) by esterifying an acyl-group to the sn-2 position of the glycerol backbone. Next, magnesium-dependent phosphatidate phosphatase catalyzes the conversion of phosphatidic acid into diacylglycerol. Last, the enzyme diacylglycerol O-acyltransferase synthesizes triacylglycerol from diacylglycerol and a fatty acyl-CoA.

## Steps
1. NADH + Dihydroxyacetone phosphate + Hydrogen Ion => NAD + Glycerol 3-phosphate; catalyst: Glycerol-3-phosphate dehydrogenase [NAD(+)], cytoplasmic (Gpd1)
2. Stearoyl-CoA + Glycerol 3-phosphate => Coenzyme A + LPA(18:0/0:0); catalyst: Glycerol-3-phosphate acyltransferase 1, mitochondrial (Gpam)
3. Transport: LPA(18:0/0:0) [Mitochondrial Outer Membrane] => LPA(18:0/0:0) [Endoplasmic Reticulum Membrane]
4. Tetracosanoyl-CoA + LPA(18:0/0:0) => Coenzyme A + PA(18:0/24:0); catalyst: 1-acyl-sn-glycerol-3-phosphate acyltransferase beta (Agpat2)
5. Water + PA(18:0/24:0) => DG(18:0/24:0/0:0) + Phosphate; catalyst: Phosphatidate phosphatase LPIN1 (Lpin1)
6. Nervonoyl-CoA + DG(18:0/24:0/0:0) => Coenzyme A + TG(18:0/24:0/24:1(15Z)); catalyst: Diacylglycerol O-acyltransferase 1 (Dgat1)

## Linked pathways
Glycolysis via Dihydroxyacetone phosphate

## Proteins
Diacylglycerol O-acyltransferase 1 (Dgat1, Q9Z2A7); Glycerol-3-phosphate acyltransferase 1, mitochondrial (Gpam, Q61586); Phosphatidate phosphatase LPIN1 (Lpin1, Q91ZP3); 1-acyl-sn-glycerol-3-phosphate acyltransferase beta (Agpat2, Q8K3K7); Glycerol-3-phosphate dehydrogenase [NAD(+)], cytoplasmic (Gpd1, P13707)

## Metabolites
Coenzyme A; DG(18:0/24:0/0:0); Dihydroxyacetone phosphate; Glycerol 3-phosphate; Hydrogen Ion; LPA(18:0/0:0); NAD; NADH; Nervonoyl-CoA; PA(18:0/24:0); Phosphate; Stearoyl-CoA; TG(18:0/24:0/24:1(15Z)); Tetracosanoyl-CoA; Water

## References
PMID 8944226, PMID 3027100, PMID 3755721, PMID 3015943, PMID 11792863, PMID 11138012, PMID 16141072

Pathway: De Novo Triacylglycerol Biosynthesis TG(18:0/24:0/24:1(15Z)) (SMP0066095, PW067105)